KEGGModel (opencobra/cobratoolbox): C20 prostanoid biosynthesis
Organism: an organism or community that the file does not name
3 reactions.
The model file names no subsystems; reactions are grouped by the subsystem or pathway that their identifiers have in BiGG, VMH, KEGG or MetaCyc, so a group may be only a fragment of its pathway.

1. (5Z,13E)-(15S)-9alpha,11alpha,15-trihydroxyprosta-5,13- (R02684)
   NADP+ + PGF2a <-> H+ + NADPH + Prostaglandin D2  (cytosol)

2. (5Z,13E)-(15S)-9alpha,15-dihydroxy-11-oxoprosta-5,13-dienoate:NADP+ (R02800)
   NADP+ + Prostaglandin D2 <-> H+ + NADPH + (5Z,13E)-9alpha-Hydroxy-11,15-dioxoprosta-5,13-dienoate  (cytosol)

3. (5Z,13E)-(15S)-6,9alpha-epoxy-11alpha,15-dihydroxyprosta-5,13- (R03520)
   NADP+ + PGI2 <-> H+ + NADPH + (5Z,13E)-6,9alpha-Epoxy-11alpha-hydroxy-15-oxoprosta-5,13-dienoate  (cytosol)